Folate biosynthesis in Granulibacter bethesdensis (strain ATCC BAA-1260 / CGDNIH1)
Subsystem of Path2Models BMID000000140304, a genome-scale metabolic model of Granulibacter bethesdensis (strain ATCC BAA-1260 / CGDNIH1). It holds 27 reactions and 26 genes.
The model assigns no subsystems; reactions are grouped by the KEGG pathway of their KEGG reaction, so a group may be only a fragment of its pathway. Arrows are two-way because the pipeline did not curate directions.

- H(+) + NADH(2-) + folate ⇌ dihydrofolate(2-) + NAD(+) in the intracellular. dihydrofolate:NAD+ oxidoreductase (EC 1.5.1.3), encoded by GbCGDNIH1_1342. KEGG R02235.
- H(+) + NADH(2-) + dihydrofolate(2-) ⇌ (6S)-5,6,7,8-tetrahydrofolate + NAD(+) in the intracellular. 5,6,7,8-tetrahydrofolate:NAD+ oxidoreductase (EC 1.5.1.3), encoded by GbCGDNIH1_1342. KEGG R00936.
- 2 H(+) + 2 NADH(2-) + folate ⇌ (6S)-5,6,7,8-tetrahydrofolate + 2 NAD(+) in the intracellular. 5,6,7,8-tetrahydrofolate:NAD+ oxidoreductase (EC 1.5.1.3), encoded by GbCGDNIH1_1342. KEGG R00937.
- H(+) + dihydrofolate(2-) + NADPH ⇌ NADP(+) + (6S)-5,6,7,8-tetrahydrofolate in the intracellular. 5,6,7,8-tetrahydrofolate:NADP+ oxidoreductase (EC 1.5.1.3), encoded by GbCGDNIH1_1342 or MetaCyc_GHON_1383_MONOMER. KEGG R00939.
- H(+) + NADPH + folate ⇌ dihydrofolate(2-) + NADP(+) in the intracellular. dihydrofolate:NADP+ oxidoreductase (EC 1.5.1.3), encoded by GbCGDNIH1_1342. KEGG R02236.
- H(+) + dihydrofolate(2-) + ADP + phosphate ⇌ ATP + L-glutamate + 7,8-dihydropteroate in the intracellular. 7,8-dihydropteroate:L-glutamate ligase (ADP-forming) (EC 6.3.2.12, 6.3.2.17), encoded by GbCGDNIH1_2012 or MetaCyc_GHON_2061_MONOMER. KEGG R02237.
- 2-Amino-4-hydroxy-6-hydroxymethyl-7,8-dihydropteridine diphosphate + 4-aminobenzoate ⇌ diphosphate(3-) + 7,8-dihydropteroate in the intracellular. 2-amino-4-hydroxy-6-hydroxymethyl-7,8-dihydropteridine-diphosphate:4-aminobenzoate 2-amino-4-hydroxydihydropteridine-6-methenyltransferase (EC 2.5.1.15), encoded by GbCGDNIH1_0765 or GbCGDNIH1_1111 or MetaCyc_GHON_786_MONOMER or MetaCyc_GHON_1141_MONOMER. KEGG R03067.
- H2O + 7,8-dihydropteroate ⇌ 4-aminobenzoate + 2-amino-6-(hydroxymethyl)-7,8-dihydropteridin-4-ol in the intracellular. 2-amino-4-hydroxy-6-hydroxymethyl-7,8-dihydropteridine:4-aminobenzoate 2-amino-4-hydroxydihydropteridine-6-methenyltransferase (EC 2.5.1.15), encoded by GbCGDNIH1_0765 or GbCGDNIH1_1111. KEGG R03066.
- H(+) + 2-Amino-4-hydroxy-6-hydroxymethyl-7,8-dihydropteridine diphosphate + AMP ⇌ ATP + 2-amino-6-(hydroxymethyl)-7,8-dihydropteridin-4-ol in the intracellular. ATP:2-amino-4-hydroxy-6-hydroxymethyl-7,8-dihydropteridine 6'-pyrophosphotransferase (EC 2.7.6.3), encoded by GbCGDNIH1_0987 or MetaCyc_GHON_1014_MONOMER. KEGG R03503.
- 7,8-dihydroneopterin ⇌ glycolaldehyde + 2-amino-6-(hydroxymethyl)-7,8-dihydropteridin-4-ol in the intracellular. 2-amino-4-hydroxy-6-(D-erythro-1,2,3-trihydroxypropyl)-7,8-dihydropteridine glycolaldehyde-lyase (EC 4.1.2.25), encoded by GbCGDNIH1_0762 or MetaCyc_GHON_783_MONOMER. KEGG R03504.
- H(+) + pyruvate + 4-aminobenzoate ⇌ 4-amino-4-deoxychorismate(1-) in the intracellular. 4-amino-4-deoxychorismate pyruvate-lyase (EC 4.1.3.38), encoded by GbCGDNIH1_0761 or MetaCyc_GHON_782_MONOMER. KEGG R05553.
- chorismate(2-) + L-glutamine zwitterion ⇌ 4-amino-4-deoxychorismate(1-) + L-glutamate in the intracellular. chorismate:L-glutamine aminotransferase (EC 2.6.1.85), encoded by GbCGDNIH1_0760 or MetaCyc_GHON_781_MONOMER or MetaCyc_GHON_842_MONOMER. KEGG R01716.
- Tetrahydrofolyl-[Glu](n) + ATP + L-glutamate ⇌ Tetrahydrofolyl-[Glu](n) + ADP + phosphate in the intracellular. Tetrahydrofolyl-[Glu](n):L-glutamate gamma-ligase (ADP-forming) (EC 6.3.2.17), encoded by GbCGDNIH1_2012. KEGG R04241.
- ATP + (6S)-5,6,7,8-tetrahydrofolate + L-glutamate ⇌ a tetrahydrofolate-glutamate + ADP + phosphate in the intracellular. Tetrahydrofolate:L-glutamate gamma-ligase (ADP-forming) (EC 6.3.2.17), encoded by GbCGDNIH1_2012. KEGG R00942.
- H2O + GTP ⇌ diphosphate(3-) + cyclic pyranopterin monophosphate hydrate in the intracellular. GTP 8,9-lyase (cyclic pyranopterin monophosphate-forming) (EC 4.1.99.18), encoded by GbCGDNIH1_0592 or GbCGDNIH1_0818. KEGG R09394.
- cyclic pyranopterin monophosphate hydrate + 2 a sulfur acceptor ⇌ Molybdopterin in the intracellular. R09395, encoded by GbCGDNIH1_2086 or GbCGDNIH1_2087. KEGG R09395.
- H2O + 7,8-dihydroneopterin 3'-triphosphate(4-) ⇌ H(+) + diphosphate(3-) + 7,8-dihydroneopterin 3'-phosphate(2-) in the intracellular. R04638 (EC 3.6.1.-, 3.6.1.n4), no gene assigned. KEGG R04638.
- phosphate + 7,8-dihydroneopterin ⇌ 7,8-dihydroneopterin 3'-phosphate(2-) + H2O in the intracellular. R04621 (EC 3.6.1.-), no gene assigned. KEGG R04621.
- 2 H(+) + 2 NADPH + folate ⇌ 2 NADP(+) + (6S)-5,6,7,8-tetrahydrofolate in the intracellular. 5,6,7,8-tetrahydrofolate:NADP+ oxidoreductase (EC 1.5.1.3), encoded by GbCGDNIH1_1342. KEGG R00940.
- 3 H(+) + 7-cyano-7-deazaguanine + 2 NADPH ⇌ 7-ammoniomethyl-7-deazaguanine + 2 NADP(+) in the intracellular. 7-aminomethyl-7-carbaguanine:NADP+ oxidoreductase (EC 1.7.1.13), encoded by GbCGDNIH1_0291 or MetaCyc_GHON_298_MONOMER. KEGG R07605.
- H(+) + H2O + GTP ⇌ Formamidopyrimidine nucleoside triphosphate in the intracellular. GTP 8,9-hydrolase (EC 3.5.4.16), encoded by GbCGDNIH1_0087. KEGG R00428.
- H2O + Formamidopyrimidine nucleoside triphosphate ⇌ 2 H(+) + formate + triaminopyrimidine triphosphate in the intracellular. formamidopyrimidine nucleoside triphosphate amidohydrolase (EC 3.5.4.16), encoded by GbCGDNIH1_0087. KEGG R05046.
- H(+) + triaminopyrimidine triphosphate ⇌ 2,5-Diamino-6-(5'-triphosphoryl-3',4'-trihydroxy-2'-oxopentyl)- amino-4-oxopyrimidine in the intracellular. 2,5-Diaminopyrimidine nucleoside triphosphate mutase (EC 3.5.4.16), encoded by GbCGDNIH1_0087. KEGG R05048.
- H(+) + H2O + 7,8-dihydroneopterin 3'-triphosphate(4-) ⇌ 2,5-Diamino-6-(5'-triphosphoryl-3',4'-trihydroxy-2'-oxopentyl)- amino-4-oxopyrimidine in the intracellular. 2-Amino-4-hydroxy-6-(erythro-1,2,3-trihydroxypropyl) dihydropteridine triphosphate hydrolase (EC 3.5.4.16), encoded by GbCGDNIH1_0087. KEGG R04639.
- H(+) + H2O + 7-cyano-7-deazaguanine + ADP + phosphate ⇌ NH4(+) + ATP + 7-carboxy-7-deazaguanine in the intracellular. 7-carboxy-7-carbaguanine:ammonia ligase (ADP-forming) (EC 6.3.4.20), encoded by GbCGDNIH1_2116. KEGG R09978.
- H(+) + triphosphate(4-) + 6-pyruvoyl-5,6,7,8-tetrahydropterin ⇌ H(+) + 7,8-dihydroneopterin 3'-triphosphate(4-) in the intracellular. 2-amino-4-hydroxy-6-(erythro-1,2,3-trihydroxypropyl) dihydropteridine triphosphate lyase (EC 4.2.3.12), encoded by GbCGDNIH1_2304. KEGG R04286.
- H(+) + H2O + 7,8-dihydroneopterin 3'-triphosphate(4-) ⇌ 2 H(+) + 6-carboxy-5,6,7,8-tetrahydropterin + triphosphate(4-) + acetaldehyde in the intracellular. 7,8-dihydroneopterin 3'-triphosphate acetaldehyde-lyase (6-carboxy-5,6,7,8-tetrahydropterin and triphosphate-forming) (EC 4.1.2.50), encoded by GbCGDNIH1_2304. KEGG R09959.